Peptidoglycan biosynthesis in an organism or community that the file does not name
Subsystem of GCM_P1_P3 (itsamit/GCM), a genome-scale metabolic model of an organism or community that the file does not name. It holds 14 reactions and 12 genes.
The model file names no subsystems; reactions are grouped by the subsystem or pathway that their identifiers have in BiGG, VMH, KEGG or MetaCyc, so a group may be only a fragment of its pathway.

reaction | equation | compartment | EC | gene rule | PMID
UDP N acetylmuramoyl L alanyl D glutamate L lysine gamma ligase ADP forming | L-Lysine + UDP-N-acetylmuramoyl-L-alanyl-D-glutamate + ATP <=> UDP-N-acetylmuramoyl-L-alanyl-D-glutamyl-L-lysine + ADP + Phosphate + H+ | c0ml | 6.3.2.7 | fig|6666666.1000594.peg.1633 | -
Undecaprenyl-diphosphate phosphohydrolase | H2O + Bactoprenyl => Phosphate + 2 H+ + Undecaprenylphosphate | c0ml | 3.6.1.27 | fig|6666666.1000594.peg.2109 | -
UDPMurAcoyl L Ala D gamma Glu L Lys D Ala D Ala undecaprenyl phosphate phospho N acetylmuramoyl pentapeptide transferase | Undecaprenylphosphate + UDPMurAc(oyl-L-Ala-D-gamma-Glu-L-Lys-D-Ala-D-Ala) <=> MurAc(oyl-L-Ala-D-gamma-Glu-L-Lys-D-Ala-D-Ala)-diphospho- + UMP | c0ml | 2.7.8.13 | fig|6666666.1000594.peg.1917 | -
UDP N acetylmuramoyl L alanyl gamma D glutamyl meso 2 6 diaminopimeloyl D alanyl D alanine undecaprenyl phosphate phospho N acetylmuramoyl pentapeptide transferase | UDP-N-acetylmuramoyl-L-alanyl-D-glutamyl-6-carboxy-L-lysyl-D-alanyl- + Undecaprenylphosphate <=> UMP + Undecaprenyl-diphospho-N-acetylmuramoyl-L-alanyl-D-glutamyl-meso-2-6-diaminopimeloyl-D-alanyl-D-alanine | c0ml | 2.7.8.13 | fig|6666666.1000594.peg.1917 | -
UDP N acetyl D glucosamine undecaprenyl diphospho N acetylmuramoyl L alanyl gamma D glutamyl meso 2 6 diaminopimeloyl D alanyl D alanine 4 beta N acetylglucosaminlytransferase | UDP-N-acetylglucosamine + Undecaprenyl-diphospho-N-acetylmuramoyl-L-alanyl-D-glutamyl-meso-2-6-diaminopimeloyl-D-alanyl-D-alanine <=> UDP + Undecaprenyl-diphospho-N-acetylmuramoyl--N-acetylglucosamine-L-ala-D-glu-meso-2-6-diaminopimeloyl-D-ala-D-ala | c0ml | 2.4.1.227 | fig|6666666.1000594.peg.1920 | -
UDP N acetyl D glucosamine N acetyl alpha D muramyloyl L Ala gamma D Glu L Lys D Ala D Ala diphosphoundecaprenol 4 beta N acetylglucosaminlytransferase | UDP-N-acetylglucosamine + MurAc(oyl-L-Ala-D-gamma-Glu-L-Lys-D-Ala-D-Ala)-diphospho- <=> UDP + Undecaprenyl-diphospho-N-acetylmuramoyl-(N-acetylglucosamine)-L-alanyl-gamma-D-glutamyl-L-lysyl-D-alanyl-D-alanine | c0ml | 2.4.1.227 | fig|6666666.1000594.peg.1920 | -
Undecaprenyl diphospho N acetylmuramoyl N acetylglucosamine L alanyl gamma D glutamyl L lysyl D alanyl D alanine ammonia ligase ADP forming | Undecaprenyl-diphospho-N-acetylmuramoyl-(N-acetylglucosamine)-L-alanyl-gamma-D-glutamyl-L-lysyl-D-alanyl-D-alanine + ATP + NH3 => Undecaprenyl-diphospho-N-acetylmuramoyl-(N-acetylglucosamine)-L-alanyl-D-isoglutaminyl-L-lysyl-D-alanyl-D-alanine + ADP + Phosphate + H+ | c0ml | 6.3.5.- | fig|6666666.1000594.peg.1940 or fig|6666666.1000594.peg.1937 | -
UDP N acetylmuramoyl L alanyl D glutamate L lysine gamma ligase ADP forming | L-Lysine + UDP-N-acetylmuramoyl-L-alanyl-D-glutamate + ATP <=> UDP-N-acetylmuramoyl-L-alanyl-D-glutamyl-L-lysine + ADP + Phosphate + H+ | c0csp | 6.3.2.7 | fig|6666666.1000126.peg.3511 | -
Undecaprenyl-diphosphate phosphohydrolase | H2O + Bactoprenyl => Phosphate + 2 H+ + Undecaprenylphosphate | c0csp | 3.6.1.27 | fig|6666666.1000126.peg.840 | -
UDPMurAcoyl L Ala D gamma Glu L Lys D Ala D Ala undecaprenyl phosphate phospho N acetylmuramoyl pentapeptide transferase | Undecaprenylphosphate + UDPMurAc(oyl-L-Ala-D-gamma-Glu-L-Lys-D-Ala-D-Ala) <=> MurAc(oyl-L-Ala-D-gamma-Glu-L-Lys-D-Ala-D-Ala)-diphospho- + UMP | c0csp | 2.7.8.13 | fig|6666666.1000126.peg.684 | -
UDP N acetylmuramoyl L alanyl gamma D glutamyl meso 2 6 diaminopimeloyl D alanyl D alanine undecaprenyl phosphate phospho N acetylmuramoyl pentapeptide transferase | UDP-N-acetylmuramoyl-L-alanyl-D-glutamyl-6-carboxy-L-lysyl-D-alanyl- + Undecaprenylphosphate <=> UMP + Undecaprenyl-diphospho-N-acetylmuramoyl-L-alanyl-D-glutamyl-meso-2-6-diaminopimeloyl-D-alanyl-D-alanine | c0csp | 2.7.8.13 | fig|6666666.1000126.peg.684 | -
UDP N acetyl D glucosamine undecaprenyl diphospho N acetylmuramoyl L alanyl gamma D glutamyl meso 2 6 diaminopimeloyl D alanyl D alanine 4 beta N acetylglucosaminlytransferase | UDP-N-acetylglucosamine + Undecaprenyl-diphospho-N-acetylmuramoyl-L-alanyl-D-glutamyl-meso-2-6-diaminopimeloyl-D-alanyl-D-alanine <=> UDP + Undecaprenyl-diphospho-N-acetylmuramoyl--N-acetylglucosamine-L-ala-D-glu-meso-2-6-diaminopimeloyl-D-ala-D-ala | c0csp | 2.4.1.227 | fig|6666666.1000126.peg.687 | -
UDP N acetyl D glucosamine N acetyl alpha D muramyloyl L Ala gamma D Glu L Lys D Ala D Ala diphosphoundecaprenol 4 beta N acetylglucosaminlytransferase | UDP-N-acetylglucosamine + MurAc(oyl-L-Ala-D-gamma-Glu-L-Lys-D-Ala-D-Ala)-diphospho- <=> UDP + Undecaprenyl-diphospho-N-acetylmuramoyl-(N-acetylglucosamine)-L-alanyl-gamma-D-glutamyl-L-lysyl-D-alanyl-D-alanine | c0csp | 2.4.1.227 | fig|6666666.1000126.peg.687 | -
Undecaprenyl diphospho N acetylmuramoyl N acetylglucosamine L alanyl gamma D glutamyl L lysyl D alanyl D alanine ammonia ligase ADP forming | Undecaprenyl-diphospho-N-acetylmuramoyl-(N-acetylglucosamine)-L-alanyl-gamma-D-glutamyl-L-lysyl-D-alanyl-D-alanine + ATP + NH3 => Undecaprenyl-diphospho-N-acetylmuramoyl-(N-acetylglucosamine)-L-alanyl-D-isoglutaminyl-L-lysyl-D-alanyl-D-alanine + ADP + Phosphate + H+ | c0csp | 6.3.5.- | fig|6666666.1000126.peg.1284 or fig|6666666.1000126.peg.1306 | -

Genes: fig|6666666.1000594.peg.1920, fig|6666666.1000594.peg.1917, fig|6666666.1000594.peg.1633, fig|6666666.1000594.peg.1940, fig|6666666.1000594.peg.1937, fig|6666666.1000594.peg.2109, fig|6666666.1000126.peg.687, fig|6666666.1000126.peg.684, fig|6666666.1000126.peg.3511, fig|6666666.1000126.peg.1284, fig|6666666.1000126.peg.1306, fig|6666666.1000126.peg.840